Ubiquinone and other terpenoid-quinone biosynthesis in Prevotella bivia (metagenomic species pangenome msp_1404)
Subsystem of Gut microbiome atlas model msp_1404, a genome-scale metabolic model of Prevotella bivia (metagenomic species pangenome msp_1404). It holds 14 reactions.
The model file names no subsystems; reactions are grouped by the subsystem or pathway that their identifiers have in BiGG, VMH, KEGG or MetaCyc, so a group may be only a fragment of its pathway.

1. L-Tyrosine:2-oxoglutarate aminotransferase (rxn00527), EC 2.6.1.1, 2.6.1.1, 2.6.1.9, 2.6.1.5, 2.6.1.57, 2.6.1.9
   2-Oxoglutarate + L-Tyrosine <=> L-Glutamate + p-hydroxyphenylpyruvate  (cytosol)

2. Chorismate hydroxymutase (rxn01258), EC 5.4.4.2, 5.4.99.6
   Chorismate <=> Isochorismate  (cytosol)

3. 2-succinyl-5-enolpyruvyl-6-hydroxy-3-cyclohexene-1-carboxylate (rxn11702), EC 2.2.1.9
   2-Oxoglutarate + H+ + Isochorismate => CO2 + 2-Succinyl-5-enolpyruvyl-6-hydroxy-3-cyclohexene-1-carboxylate  (cytosol)

4. O-succinylbenzoate-CoA synthase (rxn02832), EC 4.2.1.-, 4.2.1.113
   SHCHC => H2O + Succinylbenzoate  (cytosol)

5. 2-octaprenyl-6-hydroxyphenol methylase (rxn03395), EC 2.1.1.64
   S-Adenosyl-L-methionine + 2-Octaprenyl-6-hydroxyphenol => S-Adenosyl-homocysteine + H+ + 2-Octaprenyl-6-methoxyphenol  (cytosol)

6. 3-demethylubiquinone-9 3-o-methyltransferase (rxn11946), EC 2.1.1.64
   S-Adenosyl-L-methionine + 2-Octaprenyl-3-methyl-5-hydroxy-6-methoxy-1,4-benzoquinone <=> S-Adenosyl-homocysteine + Ubiquinone-8  (cytosol)

7. S-adenosyl-L-methionine:3-polyprenylcatechol 1-O-methyltransferase (rxn14029), EC 2.1.1.-
   S-Adenosyl-L-methionine + 3-Polyprenylcatechol <=> S-Adenosyl-homocysteine + 2-Polyprenyl-6-methoxyphenol  (cytosol)

8. rxn03397, EC 2.1.1.-
   S-Adenosyl-L-methionine + 2-Octaprenyl-6-methoxy-1,4-benzoquinone => S-Adenosyl-homocysteine + H+ + 2-Octaprenyl-3-methyl-6-methoxy-1,4-benzoquinone  (cytosol)

9. rxn04673, EC 2.5.1.-
   1-4-Dihydroxy-2-naphthoate + Phytyl diphosphate => CO2 + PPi + H+ + Demethylphylloquinone  (cytosol)

10. rxn04674, EC 2.1.1.-
   S-Adenosyl-L-methionine + Demethylphylloquinone => S-Adenosyl-homocysteine + H+ + Vitamin K1  (cytosol)

11. S-adenosyl-L-methionine:gamma-tocopherol 5-O-methyltransferase (rxn05004), EC 2.1.1.95
   S-Adenosyl-L-methionine + gamma-Tocopherol => S-Adenosyl-homocysteine + H+ + Vitamin E  (cytosol)

12. s-adenosylmethione:2-demethylmenaquinol methyltransferase (rxn06831), EC 2.1.1.-
   S-Adenosyl-L-methionine + H+ + 2dmmq7 => S-Adenosyl-homocysteine + mql7  (cytosol)

13. rxn07332, EC 2.1.1.-, 2.1.1.295
   S-Adenosyl-L-methionine + 2-Methyl-6-phytylquinol => S-Adenosyl-homocysteine + H+ + 2,3-Dimethyl-5-phytylquinol  (cytosol)

14. rxn07335, EC 2.1.1.95
   S-Adenosyl-L-methionine + delta-Tocopherol => S-Adenosyl-homocysteine + H+ + beta-Tocopherol  (cytosol)